v4.1.2 (Halion1/dFBA-Y.lipo): Porphyrin and chlorophyll metabolism
Organism: Yarrowia lipolytica
14 reactions and 13 genes.

- H+ + L-glycine + succinyl-CoA => 5-aminolevulinate + carbon dioxide + coenzyme A in the mitochondrion. 5-aminolevulinate synthase (EC 2.3.1.37), encoded by YALI0C06083g. KEGG R00830. Reaction included due to orthology and bidirectional BLAST with S. cerevisiae gene, added by getModelFromHomology
- ATP + L-glutamate + tRNA(Glu) => AMP + diphosphate + Glu-tRNA(Glu) in the cytoplasm. glutamyl-tRNA synthetase (EC 6.1.1.17), encoded by YALI0E28468g. KEGG R05578. Reaction included due to orthology and bidirectional BLAST with S. cerevisiae gene, added by getModelFromHomology
- ATP + L-glutamate + tRNA(Glu), mitchondrial => AMP + diphosphate + Glu-tRNA(Glu) in the mitochondrion. glutamyl-tRNA synthetase (EC 6.1.1.17), encoded by YALI0E17919g. PMID 7607232. KEGG R05578. Reaction included due to orthology and bidirectional BLAST with S. cerevisiae gene, added by getModelFromHomology
- 2 5-aminolevulinate => H+ + 2 H2O + porphobilinogen in the cytoplasm. porphobilinogen synthase (EC 4.2.1.24), encoded by YALI0F20790g. KEGG R00036. Reaction included due to orthology and bidirectional BLAST with S. cerevisiae gene, added by getModelFromHomology
- H2O + 4 porphobilinogen => 4 ammonium + preuroporphyrinogen in the cytoplasm. hydroxymethylbilane synthase (EC 2.5.1.61), encoded by YALI0F26609g. Reaction included due to orthology and bidirectional BLAST with S. cerevisiae gene, added by getModelFromHomology
- preuroporphyrinogen => H2O + uroporphyrinogen III in the cytoplasm. uroporphyrinogen-III synthase (EC 4.2.1.75), encoded by YALI0F09449g. KEGG R03165. Reaction included due to orthology with S. cerevisiae gene, added by getModelFromHomology
- 4 H+ + uroporphyrinogen III => 4 carbon dioxide + coproporphyrinogen III in the cytoplasm. uroporphyrinogen decarboxylase (uroporphyrinogen III) (EC 4.1.1.37), encoded by YALI0C01716g. KEGG R03197. Reaction included due to orthology and bidirectional BLAST with S. cerevisiae gene, added by getModelFromHomology
- coproporphyrinogen III + 2 H+ + oxygen => 2 carbon dioxide + 2 H2O + protoporphyrinogen in the cytoplasm. coproporphyrinogen oxidase (O2 required) (EC 1.3.3.3), encoded by YALI0E29975g. KEGG R03220. Reaction included due to orthology and bidirectional BLAST with S. cerevisiae gene, added by getModelFromHomology
- 2 S-adenosyl-L-methionine + uroporphyrinogen III => H+ + precorrin-2 + 2 S-adenosyl-L-homocysteine in the cytoplasm. uroporphyrinogen methyltransferase (EC 2.1.1.107), encoded by YALI0A01133g. KEGG R03194. Reaction included due to orthology and bidirectional BLAST with S. cerevisiae gene, added by getModelFromHomology
- NAD + precorrin-2 => H+ + NADH + sirohydrochlorin in the cytoplasm. sirohydrochlorin dehydrogenase (EC 1.3.1.76, 4.99.1.4), encoded by YALI0E11385g. PMID 11980703. Reaction included due to orthology with S. cerevisiae gene, added by getModelFromHomology
- iron + sirohydrochlorin => 3 H+ + siroheme in the cytoplasm. sirohydrochlorin ferrochetalase (EC 1.3.1.76, 4.99.1.4), encoded by YALI0E11385g. PMID 11980703. KEGG R02864. Reaction included due to orthology with S. cerevisiae gene, added by getModelFromHomology
- 3 oxygen + 2 protoporphyrinogen => 6 H2O + 2 protoporphyrin in the mitochondrion. protoporphyrinogen oxidase (EC 1.3.3.4), encoded by YALI0D23331g. KEGG R03222. Reaction included due to orthology with S. cerevisiae gene, added by getModelFromHomology
- iron + protoporphyrin => ferroheme b + 2 H+ in the mitochondrion. ferrochelatase (EC 4.99.1.1), encoded by YALI0F19470g. KEGG R00310. Reaction included due to orthology and bidirectional BLAST with S. cerevisiae gene, added by getModelFromHomology
- farnesyl diphosphate + ferroheme b + H2O => diphosphate + heme o in the mitochondrion. Heme O synthase (EC 2.5.1.-), encoded by YALI0F23727g. PMID 11788607. KEGG R07411. Reaction included due to orthology and bidirectional BLAST with S. cerevisiae gene, added by getModelFromHomology